A KEGG organism pathway
Organism: Serratia marcescens SM39 (Prokaryotes > Bacteria > Enterobacteria > Serratia)
The steps and any description are KEGG's general ones. This genome's genes are matched to them by orthology.

Reaction sequence 1
1) D-Glucuronate <=> D-Fructuronate (R01482, EC 5.3.1.12). Catalysed by glucuronate isomerase: uxaC (SM39_3774).
2) D-Fructuronate <=> D-Mannonate. D-Mannonate + NAD+ <=> D-Fructuronate + NADH + H+ (R02454, EC 1.1.1.57). Catalysed by fructuronate reductase: uxuB (SM39_2806).
3) D-Mannonate <=> 2-Dehydro-3-deoxy-D-gluconate. D-Mannonate <=> 2-Dehydro-3-deoxy-D-gluconate + H2O (R05606, EC 4.2.1.8). Catalysed by mannonate dehydratase: uxuA (SM39_2804).
4) 2-Dehydro-3-deoxy-D-gluconate <=> 2-Dehydro-3-deoxy-6-phospho-D-gluconate. ATP + 2-Dehydro-3-deoxy-D-gluconate <=> ADP + 2-Dehydro-3-deoxy-6-phospho-D-gluconate (R01541, EC 2.7.1.45). Catalysed by 2-dehydro-3-deoxygluconokinase: kdgK (SM39_4190), SM39_4426.
5) 2-Dehydro-3-deoxy-6-phospho-D-gluconate <=> Pyruvate + D-Glyceraldehyde 3-phosphate. 2-Dehydro-3-deoxy-6-phospho-D-gluconate <=> D-Glyceraldehyde 3-phosphate + Pyruvate (R05605, EC 4.1.2.14). Catalysed by 2-dehydro-3-deoxyphosphogluconate aldolase / (4S)-4-hydroxy-2-oxoglutarate aldolase: eda (SM39_2239), SM39_3950.

Further reactions
UDP-glucose <=> UDP-glucuronate. UDP-glucose + H2O + 2 NAD+ <=> UDP-glucuronate + 2 NADH + 2 H+ (R00286, EC 1.1.1.22). Catalysed by UDPglucose 6-dehydrogenase: ugd (SM39_2181).
Xylitol <=> D-Xylulose. Xylitol + NAD+ <=> D-Xylulose + NADH + H+ (R01896, EC 1.1.1.9). Catalysed by D-xylulose reductase: SM39_2158.
D-Xylulose <=> D-Xylulose 5-phosphate. ATP + D-Xylulose <=> ADP + D-Xylulose 5-phosphate (R01639, EC 2.7.1.17). Catalysed by xylulokinase: SM39_2159.
D-Glucose 1-phosphate => UDP-glucose. UTP + D-Glucose 1-phosphate <=> Diphosphate + UDP-glucose (R00289, EC 2.7.7.9). Catalysed by UTP--glucose-1-phosphate uridylyltransferase: galU (SM39_2182), SM39_1015, SM39_1016, SM39_1038.
D-Galacturonate <=> D-Tagaturonate (R01983, EC 5.3.1.12). Catalysed by glucuronate isomerase: uxaC.
D-Altronate => 2-Dehydro-3-deoxy-D-gluconate. D-Altronate <=> 2-Dehydro-3-deoxy-D-gluconate + H2O (R01540, EC 4.2.1.7). Catalysed by altronate hydrolase: uxaA (SM39_3773).
3-Dehydro-L-gulonate => 3-Dehydro-L-gulonate 6-phosphate. 3-Dehydro-L-gulonate + ATP <=> 3-Dehydro-L-gulonate 6-phosphate + ADP (R07127, EC 2.7.1.53). Catalysed by L-xylulokinase: sgbK (SM39_2760).
3-Dehydro-L-gulonate 6-phosphate => L-Xylulose 5-phosphate. 3-Dehydro-L-gulonate 6-phosphate + H+ <=> L-Xylulose 5-phosphate + CO2 (R07125, EC 4.1.1.85). Catalysed by 3-dehydro-L-gulonate-6-phosphate decarboxylase: ulaD (SM39_4090).
L-Xylulose <=> L-Xylulose 5-phosphate. ATP + L-Xylulose <=> ADP + L-Xylulose 5-phosphate (R01901, EC 2.7.1.53). Catalysed by L-xylulokinase: sgbK.
2,5-Dioxopentanoate => 2-Oxoglutarate. 2,5-Dioxopentanoate + NADP+ + H2O <=> 2-Oxoglutarate + NADPH + H+ (R00264, EC 1.2.1.26). Catalysed by 2,5-dioxopentanoate dehydrogenase: SM39_1305.
D-Xylulose <=> D-Lyxose (R01898, EC 5.3.1.15). Catalysed by D-lyxose ketol-isomerase: SM39_2157.
D-Ribulose 5-phosphate <=> D-Xylulose 5-phosphate (R01529, EC 5.1.3.1). Catalysed by ribulose-phosphate 3-epimerase: rpe (SM39_4052).
D-Ribulose <=> D-Ribulose 5-phosphate. ATP + D-Ribulose <=> ADP + D-Ribulose 5-phosphate (R01526, EC 2.7.1.47). Catalysed by D-ribulokinase: SM39_4168.
L-Ribulose 5-phosphate <=> L-Xylulose 5-phosphate (R03244, EC 5.1.3.22). Catalysed by L-ribulose-5-phosphate 3-epimerase: ulaE (SM39_4089), sgbU (SM39_2759).
L-Ribulose 5-phosphate <=> D-Xylulose 5-phosphate (R05850, EC 5.1.3.4). Catalysed by L-ribulose-5-phosphate 4-epimerase: ulaF (SM39_4088), sgbE (SM39_2758).

This pathway is Pentose and glucuronate interconversions - Serratia marcescens SM39.
KEGG pathway smar00040
Class: Metabolism > Carbohydrate metabolism

Modules complete in this genome
Glucuronate degradation, glucuronate => pyruvate + glyceraldehyde-3P (M00061)
